One subsystem of Path2Models BMID000000140364, a genome-scale metabolic model of Actinobacillus succinogenes (strain ATCC 55618 / 130Z): 6 reactions and 13 genes.
The model assigns no subsystems; reactions are grouped by the KEGG pathway of their KEGG reaction, so a group may be only a fragment of its pathway. Arrows are two-way because the pipeline did not curate directions.

- H(+) + ADP + phosphate + UDP-N-acetylmuramoyl-L-alanyl-D-glutamate(4-) ⇌ UDP-N-acetylmuramoyl-L-alaninate(3-) + ATP + D-glutamate in the intracellular. UDP-N-acetylmuramoyl-L-alanine:D-glutamate ligase(ADP-forming) (EC 6.3.2.9), encoded by Asuc_1934 or MetaCyc_GHDX_2014_MONOMER.
- L-glutamate ⇌ D-glutamate in the intracellular. glutamate racemase (EC 5.1.1.3), encoded by Asuc_0854 or MetaCyc_GHDX_888_MONOMER.
- H(+) + UDP-N-acetylmuramoyl-L-alaninate(3-) + ADP + phosphate ⇌ ATP + L-alanine zwitterion + UDP-N-acetyl-alpha-D-muramate in the intracellular. UDP-N-acetylmuramate:L-alanine ligase (ADP-forming) (EC 6.3.2.8), encoded by Asuc_1931 or MetaCyc_GHDX_2011_MONOMER.
- H2O + L-glutamine zwitterion ⇌ NH4(+) + L-glutamate in the intracellular. L-Glutamine amidohydrolase (EC 1.4.1.13, 1.4.7.1, 3.5.1.2, 3.5.1.38, 4.3.3.6, 6.3.5.4, 6.3.5.5), encoded by Asuc_0166 or MetaCyc_GHDX_569_MONOMER or MetaCyc_GHDX_570_MONOMER or MetaCyc_GHDX_1776_MONOMER.
- H2O + NADP(+) + L-glutamate ⇌ H(+) + NH4(+) + 2-oxoglutarate + NADPH in the intracellular. L-Glutamate:NADP+ oxidoreductase (deaminating) (EC 1.4.1.13, 1.4.1.2, 1.4.1.3, 1.4.1.4), encoded by Asuc_0375 or Asuc_1574 or MetaCyc_GHDX_1776_MONOMER or MetaCyc_GHDX_393_MONOMER.
- H2O + NAD(+) + L-glutamate ⇌ H(+) + NADH(2-) + NH4(+) + 2-oxoglutarate in the intracellular. L-glutamate:NAD+ oxidoreductase (deaminating) (EC 1.4.1.2, 1.4.1.3, 1.4.1.4), encoded by Asuc_0375 or Asuc_1574.

Subsystem: D-Glutamine and D-glutamate metabolism